Carbon fixation in photosynthetic organisms in Treponema pallidum subsp. pallidum (strain SS14)
Subsystem of Path2Models BMID000000141311, a genome-scale metabolic model of Treponema pallidum subsp. pallidum (strain SS14). It holds 14 reactions and 10 genes.
The model assigns no subsystems; reactions are grouped by the KEGG pathway of their KEGG reaction, so a group may be only a fragment of its pathway. Arrows are two-way because the pipeline did not curate directions.

1. D-fructose-1,6-bisphosphate D-glyceraldehyde-3-phosphate-lyase (glycerone-phosphate-forming), EC 4.1.2.13
   D-fructofuranose 1,6-bisphosphate(4-) <=> D-glyceraldehyde 3-phosphate + glycerone phosphate  (intracellular)
   Genes: TPASS_0662
   KEGG R01068, R01070

2. D-glyceraldehyde-3-phosphate:NAD+ oxidoreductase (phosphorylating), EC 1.2.1.12, 1.2.1.13, 1.2.1.59
   H(+) + NADH(2-) + 3-phosphonato-D-glyceroyl phosphate(4-) <=> D-glyceraldehyde 3-phosphate + NAD(+) + phosphate  (intracellular)
   Genes: TPASS_0844
   KEGG R01061

3. D-glyceraldehyde-3-phosphate aldose-ketose-isomerase, EC 5.3.1.1
   glycerone phosphate <=> D-glyceraldehyde 3-phosphate  (intracellular)
   Genes: TPASS_0537
   KEGG R01015

4. Sedoheptulose-7-phosphate:D-glyceraldehyde-3-phosphate glycolaldehyde transferase, EC 2.2.1.1
   sedoheptulose 7-phosphate(2-) + D-glyceraldehyde 3-phosphate <=> D-xylulose 5-phosphate(2-) + D-ribose 5-phosphate  (intracellular)
   Genes: TPASS_0560
   KEGG R01641

5. D-ribose-5-phosphate aldose-ketose-isomerase, EC 5.3.1.20, 5.3.1.6
   D-ribulose 5-phosphate(2-) <=> D-ribose 5-phosphate  (intracellular)
   Genes: TPASS_0616
   KEGG R01056

6. D-Ribulose-5-phosphate 3-epimerase, EC 5.1.3.1
   D-xylulose 5-phosphate(2-) <=> D-ribulose 5-phosphate(2-)  (intracellular)
   Genes: TPASS_0945
   KEGG R01529

7. D-Fructose 6-phosphate:D-glyceraldehyde-3-phosphate glycolaldehyde transferase, EC 2.2.1.1
   D-xylulose 5-phosphate(2-) + D-erythrose 4-phosphate(2-) <=> D-glyceraldehyde 3-phosphate + beta-D-fructofuranose 6-phosphate(2-)  (intracellular)
   Genes: TPASS_0560
   KEGG R01067, R01830

8. D-glyceraldehyde-3-phosphate:NADP+ oxidoreductase (phosphorylating), EC 1.2.1.13, 1.2.1.59
   H(+) + 3-phosphonato-D-glyceroyl phosphate(4-) + NADPH <=> NADP(+) + D-glyceraldehyde 3-phosphate + phosphate  (intracellular)
   Genes: TPASS_0844
   KEGG R01063

9. D-Fructose-1,6-bisphosphate 1-phosphohydrolase, EC 3.1.3.11
   H2O + D-fructofuranose 1,6-bisphosphate(4-) <=> beta-D-fructofuranose 6-phosphate(2-) + phosphate  (intracellular)
   Genes: TPASS_0108
   KEGG R00762, R04780

10. Sedoheptulose 1,7-bisphosphate D-glyceraldehyde-3-phosphate-lyase, EC 4.1.2.-, 4.1.2.13
   D-erythrose 4-phosphate(2-) + glycerone phosphate <=> sedoheptulose 1,7-bisphosphate(4-)  (intracellular)
   Genes: TPASS_0662
   KEGG R01829

11. ATP:3-phospho-D-glycerate 1-phosphotransferase, EC 2.7.2.3
   3-phosphonato-D-glyceroyl phosphate(4-) + ADP <=> 3-phospho-D-glycerate + ATP  (intracellular)
   Genes: TPASS_0538
   KEGG R01512

12. ATP:pyruvate,phosphate phosphotransferase, EC 2.7.9.1
   pyruvate + ATP + phosphate <=> H(+) + diphosphate(3-) + AMP + phosphoenolpyruvate  (intracellular)
   Genes: TPASS_0746
   KEGG R00206

13. ATP:oxaloacetate carboxy-lyase (transphosphorylating;phosphoenolpyruvate-forming), EC 4.1.1.49
   CO(2) + ADP + phosphoenolpyruvate <=> ATP + oxaloacetate  (intracellular)
   Genes: TPASS_0122
   KEGG R00341

14. phosphate:oxaloacetate carboxy-lyase (adding phosphate;phosphoenolpyruvate-forming), EC 4.1.1.31
   H(+) + oxaloacetate + phosphate <=> CO(2) + H2O + phosphoenolpyruvate  (intracellular)
   Genes: TPASS_0122
   KEGG R00345

Genes: TPASS_0662, TPASS_0844, TPASS_0537, TPASS_0538, TPASS_0560, TPASS_0616, TPASS_0945, TPASS_0746, TPASS_0122, TPASS_0108